AGORA2 Bacillus cereus Rock3 44: Galactose metabolism
Organism: Bacillus cereus Rock3 44
6 reactions and 11 genes.

1. UTP-Glucose-1-Phosphate Uridylyltransferase, EC 2.7.7.9
   D-Glucose 1-phosphate + H+ + UTP <-> Diphosphate + UDPglucose  (cytosol)
   Genes: BCERE0022_RS19785 or BCERE0022_RS21020
   MetaNetX MNXR69105

2. UDPglucose 4-Epimerase, EC 5.1.3.2
   UDPglucose <-> UDP-D-galactose(2-)  (cytosol)
   Genes: BCERE0022_RS21140 or BCERE0022_RS21085 or BCERE0022_RS04585 or BCERE0022_RS04090
   KEGG R00291; MetaNetX MNXR105057

3. Galactose-1-Phosphate Uridylyltransferase, EC 2.7.7.10, 2.7.7.64
   D-galactopyranose 1-phosphate + H+ + UTP <-> Diphosphate + UDP-D-galactose(2-)  (cytosol)
   Genes: BCERE0022_RS19200 or BCERE0022_RS00925
   Rhea 14212; KEGG R00502; MetaNetX MNXR100014

4. b-galactosidase, EC 3.2.1.23
   H2O + Lactose -> D-Galactose + D-glucose  (cytosol)
   Genes: BCERE0022_RS05400
   MetaNetX MNXR93705

5. Galactokinase, EC 2.7.1.6
   ATP + D-Galactose -> ADP + D-galactopyranose 1-phosphate + H+  (cytosol)
   Genes: BCERE0022_RS19195
   MetaNetX MNXR32659

6. Tagatose-bisphosphate aldolase, EC 4.1.2.40
   D-Tagatose 1,6-biphosphate <-> Dihydroxyacetone phosphate + Glyceraldehyde 3-phosphate  (cytosol)
   Genes: BCERE0022_RS05380
   MetaNetX MNXR51075

Genes: BCERE0022_RS19195, BCERE0022_RS19200, BCERE0022_RS00925, BCERE0022_RS19785, BCERE0022_RS21020, BCERE0022_RS05400, BCERE0022_RS05380, BCERE0022_RS21140, BCERE0022_RS21085, BCERE0022_RS04585, BCERE0022_RS04090